Pathway: ABC transporters - Bacillus sp. R45
KEGG pathway bacx02010
Organism: Bacillus sp. R45 (Prokaryotes > Bacteria > Bacilli > Bacillus)
The steps and any description are KEGG's general ones. This genome's genes are matched to them by orthology.
Only part of this genome's gene assignments is listed here.
Class: Environmental Information Processing > Membrane transport

The ATP-binding cassette (ABC) transporters form one of the largest known protein families, and are widespread in bacteria, archaea, and eukaryotes. They couple ATP hydrolysis to active transport of a wide variety of substrates such as ions, sugars, lipids, sterols, peptides, proteins, and drugs. The structure of a prokaryotic ABC transporter usually consists of three components; typically two integral membrane proteins each having six transmembrane segments, two peripheral proteins that bind and hydrolyze ATP, and a periplasmic (or lipoprotein) substrate-binding protein. Many of the genes for the three components form operons as in fact observed in many bacterial and archaeal genomes. On the other hand, in a typical eukaryotic ABC transporter, the membrane spanning protein and the ATP-binding protein are fused, forming a multi-domain protein with the membrane-spanning domain (MSD) and the nucleotide-binding domain (NBD).

[Interactions and regulation (reference wiring, genes placed by orthology)]
Key: -> activation, -| inhibition, => induced expression, =| repressed expression, --- binding, -+- dissociation, ..> indirect effect, -/- lost interaction, ... state change.
Orthophosphate is linked to pstC (relation type not given)
L-Cystine is linked to the complex of tcyC + tcyA (relation type not given)
Maltose/Maltodextrin is linked to ugpC (relation type not given)
Betaine/Choline/L-Proline is linked to opuAB (relation type not given)
Galactose oligosaccharide/Cyclomaltodextrin/Maltodextrin is linked to ugpC (relation type not given)
Melibiose/Raffinose/Isomaltotriose is linked to ugpC (relation type not given)
Mannitol/D-Sorbitol is linked to ugpC (relation type not given)
D-Methionine is linked to metN (relation type not given)
Sucrose/Maltose/alpha,alpha-Trehalose is linked to ugpC (relation type not given)
Oligopeptide is linked to the complex of oppF + L3V45_05635 [oppD] (relation type not given)
Cellobiose is linked to ugpC (relation type not given)
alpha-1,5-L-Arabinobiose/alpha-1,5-L-Arabinotriose/alpha-1,5-L-Arabinotetraose is linked to ugpC (relation type not given)
Chitobiose is linked to ugpC (relation type not given)
D-Glucose/D-Mannose is linked to ugpC (relation type not given)
Adenosine/Inosine/Uridine is linked to nupQ (relation type not given)
AI-2/D-Ribose/D-Xylose is linked to rbsC (relation type not given)

[Genes]
opuAB (L3V45_01575): glycine betaine/proline transport system permease protein [K02001]
pstC (L3V45_12205): phosphate transport system permease protein [K02037]
metN (L3V45_15440): D-methionine transport system ATP-binding protein [K02071]
tcyA (L3V45_01835): L-cystine transport system substrate-binding protein [K02424]
ftsE (L3V45_16735): cell division transport system ATP-binding protein [K09812]
tcyC (L3V45_01825): L-cystine transport system ATP-binding protein [K10010; EC 7.4.2.1]
ugpC (L3V45_18495): multiple sugar transport system ATP-binding protein [K10112; EC 7.5.2.-]
rbsC (L3V45_17090): ribose transport system permease protein [K10440]
oppF (L3V45_05640): oligopeptide transport system ATP-binding protein [K10823]
L3V45_05635: ABC transporter ATP-binding protein [K15583]
cydC (L3V45_18465): ATP-binding cassette, subfamily C, bacterial CydC [K16012]
cydD (L3V45_18470): ATP-binding cassette, subfamily C, bacterial CydD [K16013]
nupQ (L3V45_14850): general nucleoside transport system permease protein [K23536]
